Methionine and cysteine metabolism in Escherichia coli O111 H8 str CVM9570
Subsystem of AGORA2 Escherichia coli O111 H8 str CVM9570, a genome-scale metabolic model of Escherichia coli O111 H8 str CVM9570, version 2.01. It holds 20 reactions and 22 genes.

reaction | equation | compartment | EC | gene rule | PMID
5MTHCYST: Methyltransferase | 5 Methyltetrahydropteroyltri L glutamate + S-Adenosyl-L-homocysteine + H+ <-> S-Adenosyl-L-methionine + Tetrahydropteroyltri L glutamate | cytosol | 2.1.1.- | BD98_RS27345 | -
AHCYSNS_r: S-adenosylhomocysteine nucleosidase reversible | S-Adenosyl-L-homocysteine + H2O <-> Adenine + S-Ribosyl-L-homocysteine | cytosol | 3.2.2.9 | BD98_RS26030 and BD98_RS26030 | -
RHCCE: S-ribosylhomocysteine cleavage enzyme | S-Ribosyl-L-homocysteine -> 4,5-dihydroxy-2,3-pentanedione + L-homocysteine | cytosol | 4.4.1.21 | BD98_RS27155 | -
CYSTS: Cystathionine Beta-Synthase | L-homocysteine + L-serine -> L-cystathionine + H2O | cytosol | 4.2.1.22 | 1165945.3.3863_5.peg or 1165945.3.3869_7.peg | -
CYSTL: cystathionine b-lyase | L-cystathionine + H2O -> L-homocysteine + Ammonium + Pyruvate | cytosol | 4.4.1.8 | 1165945.3.4377_18.peg | -
METS: Methionine Synthase | 5-Methyltetrahydrofolate + L-homocysteine -> H+ + L-methionine + 5,6,7,8-Tetrahydrofolate | cytosol | 2.1.1.13 | 1165945.3.1966.peg | -
METAT: Methionine Adenosyltransferase | ATP + H2O + L-methionine -> S-Adenosyl-L-methionine + phosphate + Diphosphate | cytosol | 2.5.1.6 | BD98_RS00955 | -
METSOXR1r: L-methionine-S-oxide reductase, reversible | L-Methionine Sulfoxide + Reduced thioredoxin <-> H2O + L-methionine + Oxidized thioredoxin | cytosol | 1.8.4.13, 1.8.4.14 | BD98_RS26550 | -
CYSS3r: cysteine synthase (Thiosulfate) | O-Acetyl-L-serine + Reduced thioredoxin + thiosulfate(2-) <-> Acetate + L-cysteine + H+ + Sulfite + Oxidized thioredoxin | cytosol | 2.5.1.47 | BD98_RS21035 | -
CYSDS: Cysteine Desulfhydrase | L-cysteine + H2O -> Hydrogen sulfide + Ammonium + Pyruvate | cytosol | 4.4.1.1 | BD98_RS24060 | -
CYSS: cysteine synthase | O-Acetyl-L-serine + Hydrogen sulfide -> Acetate + L-cysteine + H+ | cytosol | 2.5.1.47 | 1165945.3.3863_5.peg or 1165945.3.3869_7.peg | -
METB1: O-Acetyl-L-homoserine succinate-lyase (adding cysteine) | O-Acetyl-L-homoserine + L-cysteine -> Acetate + L-cystathionine + H+ | cytosol | 2.5.1.48 | 1165945.3.3302.peg | -
SHSL1r: O-succinylhomoserine lyase reversible | L-cysteine + O-Succinyl-L-homoserine <-> L-cystathionine + H+ + Succinate | cytosol | 4.2.99.9 | BD98_RS17790 | -
SHSL4r: O-succinylhomoserine lyase (elimination), reversible | H2O + O-Succinyl-L-homoserine <-> 2-Oxobutanoate + H+ + Ammonium + Succinate | cytosol | 4.2.99.9 | BD98_RS17790 | -
MTHPTGHM: 5 methyltetrahydropteroyltriglutamate homocysteine S methyltransferase | 5 Methyltetrahydropteroyltri L glutamate + L-homocysteine -> L-methionine + Tetrahydropteroyltri L glutamate | cytosol | 2.1.1.14 | 1165945.3.5012_18.peg | -
HSST: homoserine O-succinyltransferase | L-homoserine + Succinyl-CoA -> CoA + O-Succinyl-L-homoserine | cytosol | 2.3.1.46 | 1165945.3.1972.peg | -
RE3009C | Phosphoadenosine phosphosulfate + Reduced thioredoxin -> 2 H+ + adenosine 3,5-bismonophosphate(4-) + Sulfite + Oxidized thioredoxin | cytosol | - | BD98_RS01100 and unknown gene | -
SERATi: Serine acetyltransferase (EC 2.3.1.30) | Acetyl-CoA + L-serine -> O-Acetyl-L-serine + CoA | cytosol | 2.3.1.30 | 1165945.3.1306_1.peg or 1165945.3.3320_1.peg | -
UNK3: 2-keto-4-methylthiobutyrate transamination | 2-keto-4-methylthiobutyrate + L-glutamate -> 2-Oxoglutarate + L-methionine | cytosol | 2.6.1.5, 2.6.1.57 | BD98_RS02600 | -
r0060: L-Serine Ammonia-Lyase Ec:4.3.1.17 | L-serine -> Ammonium + Pyruvate | cytosol | 4.3.1.17 | (BD98_RS00075 or BD98_RS29340 or BD98_RS28460) and (BD98_RS29340 or BD98_RS28460 or BD98_RS00075) | -